Path2Models BMID000000140850: Butirosin and neomycin biosynthesis
Organism: Sulfolobus islandicus (strain L.D.8.5 / Lassen #2)
1 reaction and 1 gene.
The model assigns no subsystems; reactions are grouped by the KEGG pathway of their KEGG reaction, so a group may be only a fragment of its pathway. Arrows are two-way because the pipeline did not curate directions.

1. FMNH2:NAD+ oxidoreductase, EC 1.5.1.-, 1.5.1.29, 1.5.1.39, 1.5.1.41, 1.5.1.42
   2 H(+) + NADH(2-) + flavin mononucleotide <-> FMNH2 + NAD(+)  (intracellular)
   Genes: MetaCyc_GHS5_757_MONOMER
   KEGG R05705